Organism: Escherichia coli K-12
Category: Metabolite Pathway / Metabolic

## Summary
Phospholipids are membrane components in E. coli. The major phospholipids of E. coli are phosphatidylethanolamine, phosphatidylglycerol, and cardiolipin. All phospholipids contain sn-glycerol-3-phosphate esterified with fatty acids at the sn-1 and sn-2 positions. The reaction starts from a glycerone phosphate (dihydroxyacetone phosphate) produced in glycolysis. The glycerone phosphate is transformed into an sn-glycerol 3-phosphate (glycerol 3 phosphate) by NADPH-driven glycerol-3-phosphate dehydrogenase. sn-Glycerol 3-phosphate is transformed to a 1-acyl-sn-glycerol 3-phosphate (lysophosphatidic acid). This can be achieved by an sn-glycerol-3-phosphate acyltransferase that interacts either with a long-chain acyl-CoA or with an acyl-[acp]. The 1-acyl-sn-glycerol 3-phosphate is transformed into a 1,2-diacyl-sn-glycerol 3-phosphate (phosphatidic acid) through a 1-acylglycerol-3-phosphate O-acyltransferase. This compound is then converted into a CPD-diacylglycerol through a CTP phosphatidate cytididyltransferase. CPD-diacylglycerol can be transformed either into an L-1-phosphatidylserine or an L-1-phosphatidylglycerol-phosphate through a phosphatidylserine synthase or a phosphatidylglycerophosphate synthase, respectively. The L-1-phosphatidylserine transforms into L-1-phosphatidylethanolamine through a phosphatidylserine decarboxylase. On the other hand, L-1-phosphatidylglycerol-phosphate gets transformed into an L-1-phosphatidyl-glycerol through a phosphatidylglycerophosphatase. These 2 products combine to produce a cardiolipin and an ethanolamine. The L-1 phosphatidyl-glycerol can also interact with cardiolipin synthase resulting in a glycerol and a cardiolipin.

## References
PMID 8041620, PMID 9278503, PMID 16738553, PMID 10074094, PMID 6251087, PMID 6997313, PMID 1557036, PMID 2995358, PMID 2002065, PMID 9205837, PMID 3042771, PMID 7610040, PMID 3003065, PMID 8195097, PMID 9097040, PMID 2846511, PMID 8940025

Pathway: Cardiolipin Biosynthesis CL(10:0/14:0(3-OH)/10:0/14:0(3-OH)) (SMP0672698)